SRR9205987.asm1 (Gibbons-Lab/2021_microbiome_course_data): Pentose and glucuronate interconversions
Organism: an organism or community that the file does not name
4 reactions and 2 genes.
The model file names no subsystems; reactions are grouped by the subsystem or pathway that their identifiers have in BiGG, VMH, KEGG or MetaCyc, so a group may be only a fragment of its pathway.

reaction | equation | compartment | EC | gene rule | PMID
Alpha-N-arabinofuranosidase | Alpha-L-Arabinan (3 subunits) + 2 H2O => 3 L-Arabinose | extracellular space | - | k141_36_21 | -
D-arabinitol transport in via proton symporter | D-Arabitol [extracellular space] + H+ [extracellular space] => D-Arabitol [cytosol] + H+ [cytosol] | several | - | k141_63_49 | -
D-arabitol dehydrogenase | D-Arabitol + NAD+ <=> H+ + NADH + D-Xylulose | cytosol | 1.1.1.11 | - | -
D-ribulokinase (D-ribulose) | ATP + D-Ribulose => ADP + H+ + D-Ribulose 5-phosphate | cytosol | 2.7.1.16, 2.7.1.47 | - | -

Genes: k141_36_21, k141_63_49